KBase model GCF_000803645.1: Alanine, aspartate and glutamate metabolism
Organism: Sphingopyxis fribergensis
14 reactions and 25 genes.
The model file names no subsystems; reactions are grouped by the subsystem or pathway that their identifiers have in BiGG, VMH, KEGG or MetaCyc, so a group may be only a fragment of its pathway.

reaction | equation | compartment | EC | gene rule | PMID
rxn00503_c0: (S)-1-pyrroline-5-carboxylate:NAD+ oxidoreductase | 2 H2O + NAD + 1-Pyrroline-5-carboxylate <=> NADH + L-Glutamate + H+ | cytosol | 1.5.1.12 | SKP52_RS21705 and SKP52_RS04770 | -
rxn00555_c0: L-glutamine:D-fructose-6-phosphate isomerase (deaminating) | L-Glutamine + D-fructose-6-phosphate <=> L-Glutamate + D-Glucosamine phosphate | cytosol | 2.6.1.16 | SKP52_RS07505 | -
rxn00182_c0: L-Glutamate:NAD+ oxidoreductase (deaminating) | H2O + NAD + L-Glutamate <=> NADH + NH3 + 2-Oxoglutarate + H+ | cytosol | 1.4.1.2, 1.4.1.3, 1.4.1.4 | SKP52_RS00450 | -
rxn00184_c0: L-Glutamate:NADP+ oxidoreductase (deaminating) | H2O + NADP + L-Glutamate <=> NADPH + NH3 + 2-Oxoglutarate + H+ | cytosol | 1.4.1.3, 1.4.1.4 | SKP52_RS21715 | -
rxn00260_c0: L-Aspartate:2-oxoglutarate aminotransferase | 2-Oxoglutarate + L-Aspartate <=> L-Glutamate + Oxaloacetate | cytosol | 2.6.1.1 | SKP52_RS06195 and SKP52_RS17545 and SKP52_RS05715 and SKP52_RS00435 and SKP52_RS04585 | -
rxn00187_c0: L-Glutamate:ammonia ligase (ADP-forming) | ATP + NH3 + L-Glutamate => ADP + Phosphate + L-Glutamine + H+ | cytosol | 6.3.1.2 | SKP52_RS09365 or SKP52_RS17685 | -
rxn00416_c0: L-aspartate:L-glutamine amido-ligase (AMP-forming) | H2O + ATP + L-Aspartate + L-Glutamine => PPi + AMP + L-Glutamate + 2 H+ + L-Asparagine | cytosol | 6.3.5.4 | SKP52_RS13765 and SKP52_RS23955 and SKP52_RS21965 and SKP52_RS22785 | -
rxn00085_c0: L-Glutamate:NADP+ oxidoreductase (transaminating) | NADP + 2 L-Glutamate <=> NADPH + 2-Oxoglutarate + L-Glutamine + H+ | cytosol | 1.4.1.13 | SKP52_RS14175 and SKP52_RS14185 | -
rxn00189_c0: L-Glutamine amidohydrolase | H2O + L-Glutamine => NH3 + L-Glutamate | cytosol | 3.5.1.2, 3.5.1.38, 6.3.5.4 | SKP52_RS21145 or SKP52_RS20875 | -
rxn00342_c0: L-Asparagine amidohydrolase | H2O + L-Asparagine => NH3 + L-Aspartate | cytosol | 3.5.1.1, 3.5.1.38 | SKP52_RS06515 | -
rxn00262_c0: L-Aspartic acid:oxygen oxidoreductase (deaminating) | H2O + O2 + L-Aspartate => NH3 + H2O2 + Oxaloacetate | cytosol | 1.4.3.16, 1.4.3.2 | SKP52_RS18575 | -
rxn01434_c0: L-Citrulline:L-aspartate ligase (AMP-forming) | ATP + L-Aspartate + Citrulline <=> PPi + AMP + 2 H+ + L-Argininosuccinate | cytosol | 6.3.4.5 | SKP52_RS04520 | -
rxn00802_c0: 2-(Nomega-L-arginino)succinate arginine-lyase (fumarate-forming) | L-Argininosuccinate <=> L-Arginine + Fumarate | cytosol | 4.3.2.1 | SKP52_RS16570 | -
rxn00278_c0: L-Alanine:NAD+ oxidoreductase (deaminating) | H2O + NAD + L-Alanine <=> NADH + NH3 + Pyruvate + H+ | cytosol | 1.4.1.1 | SKP52_RS17205 | -

Genes: SKP52_RS18575, SKP52_RS13765, SKP52_RS23955, SKP52_RS21965, SKP52_RS22785, SKP52_RS16570, SKP52_RS07505, SKP52_RS21705, SKP52_RS04770, SKP52_RS00450, SKP52_RS09365, SKP52_RS17685, SKP52_RS21145, SKP52_RS20875, SKP52_RS21715, SKP52_RS17205, SKP52_RS06195, SKP52_RS17545, SKP52_RS05715, SKP52_RS00435, SKP52_RS04585, SKP52_RS04520, SKP52_RS14175, SKP52_RS14185, SKP52_RS06515